One subsystem of v4.1.2 (Halion1/dFBA-Y.lipo), a genome-scale metabolic model of Yarrowia lipolytica: 35 reactions and 20 genes.

- D-erythrose 4-phosphate + H2O + phosphoenolpyruvate -> 7-phospho-2-dehydro-3-deoxy-D-arabino-heptonic acid + phosphate in the mitochondrion. 2-deoxy-D-arabino-heptulosonate 7-phosphate synthetase (EC 2.5.1.54), encoded by YALI0B20020g or YALI0C06952g. KEGG R01826.
- D-erythrose 4-phosphate + H2O + phosphoenolpyruvate -> 7-phospho-2-dehydro-3-deoxy-D-arabino-heptonic acid + phosphate in the cytoplasm. 3-deoxy-D-arabino-heptulosonate 7-phosphate synthetase (EC 2.5.1.54), encoded by YALI0B20020g or YALI0C06952g. PMID 2880280. KEGG R01826. Reaction included due to orthology and bidirectional BLAST with S. cerevisiae gene, added by getModelFromHomology
- 7-phospho-2-dehydro-3-deoxy-D-arabino-heptonic acid -> 3-dehydroquinate + phosphate in the cytoplasm. 3-dehydroquinate synthase (EC 1.1.1.25, 2.5.1.19, 2.7.1.71, 4.2.1.10, 4.2.3.4), encoded by YALI0F12639g. PMID 6355828. KEGG R03083. Reaction included due to orthology and bidirectional BLAST with S. cerevisiae gene, added by getModelFromHomology
- 3-dehydroquinate -> 3-dehydroshikimate + H2O in the cytoplasm. 3-dehydroquinate dehydratase (EC 1.1.1.25, 2.5.1.19, 2.7.1.71, 4.2.1.10, 4.2.3.4), encoded by YALI0F12639g. KEGG R03084. Reaction included due to orthology and bidirectional BLAST with S. cerevisiae gene, added by getModelFromHomology
- 3-dehydroshikimate + H+ + NADPH -> NADP(+) + shikimate in the cytoplasm. shikimate dehydrogenase (EC 1.1.1.25, 2.5.1.19, 2.7.1.71, 4.2.1.10, 4.2.3.4), encoded by YALI0F12639g. PMID 6355828. KEGG R02413. Reaction included due to orthology and bidirectional BLAST with S. cerevisiae gene, added by getModelFromHomology
- NADP(+) + prephenate -> 3-(4-hydroxyphenyl)pyruvate + CO2 + NADPH in the cytoplasm. prephenate dehydrogenase (NADP) (EC 1.3.1.13), encoded by YALI0F17644g. PMID 2697638. KEGG R01730. Reaction included due to orthology and bidirectional BLAST with S. cerevisiae gene, added by getModelFromHomology
- 3-(4-hydroxyphenyl)pyruvate + L-glutamate <-> 2-oxoglutarate + L-tyrosine in the cytoplasm. tyrosine transaminase (EC 2.6.1.39, 2.6.1.57), encoded by YALI0E20977g. PMID 9491082, 9491083. KEGG R00734. Reaction included due to orthology and bidirectional BLAST with S. cerevisiae gene, added by getModelFromHomology
- 2-oxoadipic acid + L-glutamate <-> 2-oxoglutarate + L-2-aminoadipate in the cytoplasm. 2-aminoadipate transaminase (EC 2.6.1.39, 2.6.1.57, 2.6.1.7), encoded by YALI0E08360g or YALI0E20977g or YALI0E28787g. PMID 10714900, 19342587. KEGG R01939. Reaction included due to orthology and bidirectional BLAST with S. cerevisiae gene, added by getModelFromHomology
- 2-oxoglutarate + L-aspartate <-> L-glutamate + oxaloacetate in the cytoplasm. aspartate transaminase (EC 2.6.1.1), encoded by YALI0B02178g or YALI0F29337g. PMID 1859361. KEGG R00355. Reaction included due to bidirectional BLAST with S. cerevisiae gene, added by getModelFromHomology
- 3-(imidazol-4-yl)-2-oxopropyl dihydrogen phosphate + L-glutamate -> 2-oxoglutarate + L-histidinol phosphate in the cytoplasm. histidinol-phosphate transaminase (EC 2.6.1.9), encoded by YALI0E01254g. KEGG R03243. Reaction included due to orthology and bidirectional BLAST with S. cerevisiae gene, added by getModelFromHomology
- 2-oxoglutarate + erythro-4-hydroxy-L-glutamic acid -> L-glutamate + 4-hydroxy-2-oxoglutarate in the cytoplasm. L-erythro-4-hydroxyglutamate:2-oxoglutarate aminotransferase (EC 2.6.1.1), encoded by YALI0B02178g or YALI0F29337g. Reaction included due to bidirectional BLAST with S. cerevisiae gene, added by getModelFromHomology
- 2-oxoglutarate + L-phenylalanine <-> keto-phenylpyruvate + L-glutamate in the cytoplasm. phenylalanine transaminase (EC 2.6.1.39, 2.6.1.57), encoded by YALI0E20977g. PMID 9491082, 9491083. KEGG R00694. Reaction included due to orthology and bidirectional BLAST with S. cerevisiae gene, added by getModelFromHomology
- L-phenylalanine + pyruvate <-> keto-phenylpyruvate + L-alanine in the cytoplasm. phenylalanine transaminase (EC 2.6.1.57, 2.6.1.7), encoded by YALI0C05258g. PMID 9491082, 9491083. KEGG R00694. Reaction included due to orthology with S. cerevisiae gene, added by getModelFromHomology
- keto-phenylpyruvate + L-tryptophan -> indole-3-pyruvate + L-phenylalanine in the cytoplasm. tryptophan transaminase (EC 2.6.1.57, 2.6.1.7), encoded by YALI0C05258g. PMID 9491082, 9491083. KEGG R00684. Reaction included due to orthology with S. cerevisiae gene, added by getModelFromHomology
- 3-(4-hydroxyphenyl)pyruvate + L-alanine <-> L-tyrosine + pyruvate in the cytoplasm. tyrosine transaminase (EC 2.6.1.57, 2.6.1.7), encoded by YALI0C05258g. PMID 9491082, 9491083. KEGG R00734. Reaction included due to orthology with S. cerevisiae gene, added by getModelFromHomology
- 2-oxoglutarate + L-tryptophan -> indole-3-pyruvate + L-glutamate in the cytoplasm. tryptophan transaminase (EC 2.6.1.39, 2.6.1.57), encoded by YALI0E20977g. PMID 9491082, 9491083. KEGG R00684. Reaction included due to orthology and bidirectional BLAST with S. cerevisiae gene, added by getModelFromHomology
- 3-(4-hydroxyphenyl)pyruvate + oxygen -> CO2 + homogentisate in the cytoplasm. 4-hydroxyphenylpyruvate dioxygenase (EC 1.13.11.27), encoded by YALI0B21846g. Manual curation from iYali4
- oxygen + homogentisate -> H+ + 4-maleyl-acetoacetate in the cytoplasm. homogentisate 1,2-dioxygenase (EC 1.13.11.5), no gene assigned. Manual curation from iYali4
- 4-maleyl-acetoacetate <-> 4-fumaryl-acetoacetate in the cytoplasm. maleylacetoacetate isomerase (EC 5.2.1.2), no gene assigned. Manual curation from iYali4
- H2O + 4-fumaryl-acetoacetate -> fumarate + H+ + acetoacetate in the cytoplasm. fumarylacetoacetase (EC 3.7.1.2), no gene assigned. Manual curation from iYali4
- ATP + shikimate -> 3-phosphoshikimic acid + ADP + H+ in the cytoplasm. shikimate kinase (EC 1.1.1.25, 2.5.1.19, 2.7.1.71, 4.2.1.10, 4.2.3.4), encoded by YALI0F12639g. PMID 6355828. KEGG R02412. Reaction included due to orthology and bidirectional BLAST with S. cerevisiae gene, added by getModelFromHomology
- 3-phosphoshikimic acid + phosphoenolpyruvate -> 5-O-(1-carboxyvinyl)-3-phosphoshikimic acid + phosphate in the cytoplasm. 3-phosphoshikimate 1-carboxyvinyltransferase (EC 1.1.1.25, 2.5.1.19, 2.7.1.71, 4.2.1.10, 4.2.3.4), encoded by YALI0F12639g. PMID 6355828. KEGG R03460. Reaction included due to orthology and bidirectional BLAST with S. cerevisiae gene, added by getModelFromHomology
- 5-O-(1-carboxyvinyl)-3-phosphoshikimic acid -> chorismate + phosphate in the cytoplasm. chorismate synthase (EC 4.2.3.5), encoded by YALI0D17930g. PMID 8971708. KEGG R01714. Reaction included due to orthology and bidirectional BLAST with S. cerevisiae gene, added by getModelFromHomology
- chorismate + L-glutamine -> anthranilate + H+ + L-glutamate + pyruvate in the cytoplasm. anthranilate synthase (EC 4.1.3.27), encoded by YALI0E14751g and YALI0D11110g. PMID 8001582. KEGG R00986. Reaction included due to orthology and bidirectional BLAST with S. cerevisiae gene, added by getModelFromHomology
- anthranilate + PRPP -> diphosphate + N-(5-phospho-beta-D-ribosyl)anthranilate in the cytoplasm. anthranilate phosphoribosyltransferase (EC 2.4.2.18), encoded by YALI0D27170g. KEGG R01073. Reaction included due to orthology and bidirectional BLAST with S. cerevisiae gene, added by getModelFromHomology
- N-(5-phospho-beta-D-ribosyl)anthranilate -> 1-(2-carboxyphenylamino)-1-deoxy-D-ribulose 5-phosphate in the cytoplasm. phosphoribosylanthranilate isomerase (EC 5.3.1.24), encoded by YALI0B07667g. PMID 348687. KEGG R03509. Reaction included due to bidirectional BLAST with S. cerevisiae gene, added by getModelFromHomology
- 1-(2-carboxyphenylamino)-1-deoxy-D-ribulose 5-phosphate + H+ -> 1-C-(indol-3-yl)glycerol 3-phosphate + CO2 + H2O in the cytoplasm. indole-3-glycerol-phosphate synthase (EC 4.1.1.48, 4.1.3.27), encoded by YALI0D11110g. PMID 6323449. KEGG R03508. Reaction included due to orthology and bidirectional BLAST with S. cerevisiae gene, added by getModelFromHomology
- 1-C-(indol-3-yl)glycerol 3-phosphate + L-serine -> glyceraldehyde 3-phosphate + H2O + L-tryptophan in the cytoplasm. tryptophan synthase (indoleglycerol phosphate) (EC 4.2.1.20), encoded by YALI0F24893g. PMID 6342605. Reaction included due to orthology and bidirectional BLAST with S. cerevisiae gene, added by getModelFromHomology
- chorismate -> prephenate in the cytoplasm. chorismate mutase (EC 5.4.99.5), encoded by YALI0E17479g. PMID 3027508. KEGG R01715. Reaction included due to orthology and bidirectional BLAST with S. cerevisiae gene, added by getModelFromHomology
- H+ + prephenate -> CO2 + H2O + keto-phenylpyruvate in the cytoplasm. prephenate dehydratase (EC 4.2.1.51), encoded by YALI0B17336g. PMID 7502583. KEGG R01373. Reaction included due to orthology with S. cerevisiae gene, added by getModelFromHomology
- L-glutamate + oxaloacetate -> 2-oxoglutarate + L-aspartate in the mitochondrion. aspartate transaminase (EC 2.6.1.1), encoded by YALI0B02178g or YALI0F29337g. PMID 1482685. KEGG R00355. Reaction included due to orthology with S. cerevisiae gene
- 2-oxoglutarate + erythro-4-hydroxy-L-glutamic acid -> L-glutamate + 4-hydroxy-2-oxoglutarate in the mitochondrion. L-erythro-4-hydroxyglutamate:2-oxoglutarate aminotransferase (EC 2.6.1.1), encoded by YALI0B02178g or YALI0F29337g. Reaction included due to orthology with S. cerevisiae gene
- 2-oxoglutarate + L-aspartate <-> L-glutamate + oxaloacetate in the peroxisome. aspartate transaminase (EC 2.6.1.1), encoded by YALI0B02178g or YALI0F29337g. PMID 9288922. KEGG R00355. Reaction included due to bidirectional BLAST with S. cerevisiae gene, added by getModelFromHomology
- 3-(4-hydroxyphenyl)pyruvate + L-glutamate -> 2-oxoglutarate + L-tyrosine in the peroxisome. tyrosine transaminase (EC 2.6.1.1), encoded by YALI0B02178g or YALI0F29337g. KEGG R00734. Reaction included due to bidirectional BLAST with S. cerevisiae gene, added by getModelFromHomology
- 2-oxoglutarate + erythro-4-hydroxy-L-glutamic acid -> 4-hydroxy-2-oxoglutarate + L-glutamate in the peroxisome. L-erythro-4-hydroxyglutamate:2-oxoglutarate aminotransferase (EC 2.6.1.1), encoded by YALI0B02178g or YALI0F29337g. Reaction included due to bidirectional BLAST with S. cerevisiae gene, added by getModelFromHomology

Genes: YALI0E08360g, YALI0E20977g, YALI0E28787g, YALI0B20020g, YALI0C06952g, YALI0F12639g, YALI0D27170g, YALI0E14751g, YALI0D11110g, YALI0B02178g, YALI0F29337g, YALI0E17479g, YALI0D17930g, YALI0E01254g, YALI0B07667g, YALI0B17336g, YALI0F17644g, YALI0F24893g, YALI0C05258g, YALI0B21846g

Subsystem: Phenylalanine, tyrosine and tryptophan biosynthesis